One subsystem of Path2Models BMID000000140534, a genome-scale metabolic model of Bacillus selenitireducens (strain ATCC 700615 / DSM 15326 / MLS10): 7 reactions and 13 genes.
The model assigns no subsystems; reactions are grouped by the KEGG pathway of their KEGG reaction, so a group may be only a fragment of its pathway. Arrows are two-way because the pipeline did not curate directions.

reaction | equation | compartment | EC | gene rule | PMID
R07765 | H(+) + NADH(2-) + (2E)-Octadecenoyl-[acp] <-> Octadecanoyl-[acyl-carrier protein] + NAD(+) | intracellular | 1.3.1.93 | Bsel_1557 | -
R07764 | H2O + (2E)-Octadecenoyl-[acp] <-> 3-Hydroxyoctadecanoyl-[acp] | intracellular | 4.2.1.134 | Bsel_3133 | -
R07763 | H(+) + 3-Oxostearoyl-[acp] + NADPH <-> 3-Hydroxyoctadecanoyl-[acp] + NADP(+) | intracellular | 1.1.1.100 | Bsel_1337 or Bsel_1710 or Bsel_1805 or Bsel_2617 or Bsel_2736 or Bsel_2808 or Bsel_2817 | -
R07759 | H(+) + 3-oxooctadecanoyl-CoA(4-) + NADPH <-> 3-hydroxyoctadecanoyl-CoA(4-) + NADP(+) | intracellular | 1.1.1.-, 1.1.1.211, 1.1.1.330 | Bsel_1337 or Bsel_1710 or Bsel_1805 or Bsel_2617 or Bsel_2736 or Bsel_2808 or Bsel_2817 | -
R07762 | CO(2) + 3-Oxostearoyl-[acp] + holo-[acyl-carrier protein] <-> carboxyacetyl-[acyl-carrier protein] + palmitoyl-[acyl-carrier protein] | intracellular | 2.3.1.179, 2.3.1.199, 2.3.1.41 | Bsel_1537 | -
Palmitoyl-CoA hydrolase | H2O + palmitoyl-CoA <-> H(+) + palmitate + CoA | intracellular | 3.1.2.2, 3.1.2.22 | Bsel_1391 or Bsel_1392 | -
steroyl-CoA,hydrogen-donor:oxygen oxidoreductase | 2 H(+) + 2 ferrocytochrome b5 + stearoyl-CoA(4-) + dioxygen <-> 2 ferricytochrome b5 + 2 H2O + oleoyl-CoA(4-) | intracellular | 1.14.19.1 | MetaCyc_GHLG_3375_MONOMER | -

Subsystem: Biosynthesis of unsaturated fatty acids